One subsystem of FNEB6-bin-4 (celawson87/reverseEcology), a genome-scale metabolic model of an organism or community that the file does not name: 6 reactions and 9 genes.
The model file names no subsystems; reactions are grouped by the subsystem or pathway that their identifiers have in BiGG, VMH, KEGG or MetaCyc, so a group may be only a fragment of its pathway.

reaction | equation | compartment | EC | gene rule | PMID
dTTP:alpha-D-glucose-1-phosphate thymidylyltransferase | Glucose-1-phosphate + TTP ⇌ PPi + dTDPglucose | cytosol | 2.7.7.24 | FNEB6-bin-4_CDS_4898 | -
dTDPglucose 4,6-hydro-lyase | dTDPglucose → H2O + dTDP-4-oxo-6-deoxy-D-glucose | cytosol | 4.2.1.46 | FNEB6-bin-4_CDS_4905 | -
dTDP-4-dehydro-6-deoxy-D-glucose 3,5-epimerase | dTDP-4-oxo-6-deoxy-D-glucose ⇌ dTDP-4-oxo-L-rhamnose | cytosol | 5.1.3.13 | FNEB6-bin-4_CDS_4899 | -
dTDP-6-deoxy-L-mannose:NADP+ 4-oxidoreductase | NADP + dTDP-rhamnose ⇌ NADPH + H+ + dTDP-4-oxo-L-rhamnose | cytosol | 1.1.1.133 | FNEB6-bin-4_CDS_4907 or FNEB6-bin-4_CDS_4907 | -
1D myo Inositol 3 phosphate phosphohydrolase | H2O + Inositol 3-phosphate → Phosphate + L-Inositol | cytosol | 3.1.3.25 | FNEB6-bin-4_CDS_3787 | -
myo-Inositol:NAD+ 2-oxidoreductase | NAD + L-Inositol ⇌ NADH + H+ + 2-Inosose | cytosol | 1.1.1.18 | FNEB6-bin-4_CDS_4722 or FNEB6-bin-4_CDS_4401 or FNEB6-bin-4_CDS_3567 or FNEB6-bin-4_CDS_4404 | -

Subsystem: Streptomycin biosynthesis